# 2-Oxocarboxylic acid metabolism - Streptococcus mutans UA159 (serotype c)
KEGG pathway smu01210
Organism: Streptococcus mutans UA159 (serotype c) (Prokaryotes > Bacteria > Bacilli > Streptococcus)
Projected from a reference pathway through KEGG orthologs, so not all of it need apply to this organism.
Class: Pathway map

Valine/isoleucine biosynthesis, pyruvate => valine / 2-oxobutanoate => isoleucine (module M00019, complete in this genome)
Step 1: Pyruvate => (S)-2-Acetolactate. (S)-2-Acetolactate + CO2 <=> 2 Pyruvate (R00226, EC 2.2.1.6). Catalysed by acetolactate synthase I/II/III large subunit: alsS (SMU_1452), ilvB (SMU_231); acetolactate synthase I/III small subunit: ilvH (SMU_232).
Step 2: (S)-2-Acetolactate <=> 3-Hydroxy-3-methyl-2-oxobutanoic acid (R05071, EC 1.1.1.86). Catalysed by ketol-acid reductoisomerase: ilvC (SMU_233).
Step 3: 3-Hydroxy-3-methyl-2-oxobutanoic acid => (R)-2,3-Dihydroxy-3-methylbutanoate. (R)-2,3-Dihydroxy-3-methylbutanoate + NADP+ <=> 3-Hydroxy-3-methyl-2-oxobutanoic acid + NADPH + H+ (R04440, EC 1.1.1.86). Catalysed by ketol-acid reductoisomerase: ilvC.
  Alternative to steps 2-3: (S)-2-Acetolactate => (R)-2,3-Dihydroxy-3-methylbutanoate. (R)-2,3-Dihydroxy-3-methylbutanoate + NADP+ <=> (S)-2-Acetolactate + NADPH + H+ (R04439, EC 1.1.1.86). Catalysed by ketol-acid reductoisomerase: ilvC.
Step 4: (R)-2,3-Dihydroxy-3-methylbutanoate => 3-Methyl-2-oxobutanoic acid. (R)-2,3-Dihydroxy-3-methylbutanoate <=> 3-Methyl-2-oxobutanoic acid + H2O (R04441, EC 4.2.1.9). Catalysed by dihydroxy-acid dehydratase: SMU_2128.
Step 5: 3-Methyl-2-oxobutanoic acid <=> L-Valine. L-Valine + 2-Oxoglutarate <=> 3-Methyl-2-oxobutanoic acid + L-Glutamate (R01214, EC 2.6.1.42). Catalysed by branched-chain amino acid aminotransferase: ilvE (SMU_1203).
Step 6: New starting compound: 2-Oxobutanoate => (S)-2-Aceto-2-hydroxybutanoate. Pyruvate + 2-Oxobutanoate <=> (S)-2-Aceto-2-hydroxybutanoate + CO2 (R08648, EC 2.2.1.6). Catalysed by acetolactate synthase I/II/III large subunit: alsS, ilvB; acetolactate synthase I/III small subunit: ilvH.
Step 7: (S)-2-Aceto-2-hydroxybutanoate <=> (R)-3-Hydroxy-3-methyl-2-oxopentanoate (R05069, EC 1.1.1.86). Catalysed by ketol-acid reductoisomerase: ilvC.
Step 8: (R)-3-Hydroxy-3-methyl-2-oxopentanoate => (R)-2,3-Dihydroxy-3-methylpentanoate. (R)-2,3-Dihydroxy-3-methylpentanoate + NADP+ <=> (R)-3-Hydroxy-3-methyl-2-oxopentanoate + NADPH + H+ (R05068, EC 1.1.1.86). Catalysed by ketol-acid reductoisomerase: ilvC.
Step 9: (R)-2,3-Dihydroxy-3-methylpentanoate => (S)-3-Methyl-2-oxopentanoic acid. (R)-2,3-Dihydroxy-3-methylpentanoate <=> (S)-3-Methyl-2-oxopentanoic acid + H2O (R05070, EC 4.2.1.9). Catalysed by dihydroxy-acid dehydratase: SMU_2128.
Step 10: (S)-3-Methyl-2-oxopentanoic acid <=> L-Isoleucine. L-Isoleucine + 2-Oxoglutarate <=> (S)-3-Methyl-2-oxopentanoic acid + L-Glutamate (R02199, EC 2.6.1.42). Catalysed by branched-chain amino acid aminotransferase: ilvE.

Citrate cycle, first carbon oxidation, oxaloacetate => 2-oxoglutarate (module M00010, complete in this genome)
Step 1: Oxaloacetate + Acetyl-CoA => Citrate. Citrate + CoA <=> Acetyl-CoA + H2O + Oxaloacetate (R00351, EC 2.3.3.1, 2.3.3.5). Catalysed by citrate synthase: citZ (SMU_671).
Step 2: Citrate => Isocitrate. Citrate <=> cis-Aconitate + H2O (R01325, EC 4.2.1.3). Catalysed by aconitate hydratase: citB (SMU_670). Then: Isocitrate <=> cis-Aconitate + H2O (R01900, EC 4.2.1.3). Catalysed by aconitate hydratase: citB. Alternatively: Citrate <=> Isocitrate (R01324, EC 4.2.1.3). Catalysed by aconitate hydratase: citB.
Step 3: Isocitrate => 2-Oxoglutarate. Isocitrate + NADP+ <=> Oxalosuccinate + NADPH + H+ (R01899, EC 1.1.1.42). Catalysed by isocitrate dehydrogenase: idh (SMU_672). Then: Oxalosuccinate <=> 2-Oxoglutarate + CO2 (R00268, EC 1.1.1.42). Catalysed by isocitrate dehydrogenase: idh. Alternatively: Isocitrate + NADP+ <=> 2-Oxoglutarate + CO2 + NADPH + H+ (R00267, EC 1.1.1.42). Catalysed by isocitrate dehydrogenase: idh.

Ornithine biosynthesis, glutamate => ornithine (module M00028, complete in this genome)
Step 1: L-Glutamate => N-Acetyl-L-glutamate. Acetyl-CoA + L-Glutamate <=> CoA + N-Acetyl-L-glutamate (R00259, EC 2.3.1.1). Catalysed by glutamate N-acetyltransferase / amino-acid N-acetyltransferase: argJ (SMU_664).
Step 2: N-Acetyl-L-glutamate => N-Acetyl-L-glutamate 5-phosphate. ATP + N-Acetyl-L-glutamate <=> ADP + N-Acetyl-L-glutamate 5-phosphate (R02649, EC 2.7.2.8). Catalysed by acetylglutamate kinase: argB (SMU_665).
Step 3: N-Acetyl-L-glutamate 5-phosphate => N-Acetyl-L-glutamate 5-semialdehyde. N-Acetyl-L-glutamate 5-semialdehyde + Orthophosphate + NADP+ <=> N-Acetyl-L-glutamate 5-phosphate + NADPH + H+ (R03443, EC 1.2.1.38). Catalysed by N-acetyl-gamma-glutamyl-phosphate reductase: argC (SMU_663).
Step 4: N-Acetyl-L-glutamate 5-semialdehyde => N-Acetylornithine. N-Acetylornithine + 2-Oxoglutarate <=> N-Acetyl-L-glutamate 5-semialdehyde + L-Glutamate (R02283, EC 2.6.1.11). Catalysed by acetylornithine/N-succinyldiaminopimelate aminotransferase: argD (SMU_666).
Step 5: N-Acetylornithine => L-Ornithine. N-Acetylornithine + L-Glutamate <=> L-Ornithine + N-Acetyl-L-glutamate (R02282, EC 2.3.1.35). Catalysed by glutamate N-acetyltransferase / amino-acid N-acetyltransferase: argJ.

Leucine biosynthesis, 2-oxoisovalerate => 2-oxoisocaproate (module M00432, complete in this genome)
Step 1: 3-Methyl-2-oxobutanoic acid + Acetyl-CoA => alpha-Isopropylmalate. alpha-Isopropylmalate + CoA <=> Acetyl-CoA + 3-Methyl-2-oxobutanoic acid + H2O (R01213, EC 2.3.3.13). Catalysed by 2-isopropylmalate synthase: leuA (SMU_1384).
Step 2: alpha-Isopropylmalate => (2R,3S)-3-Isopropylmalate. alpha-Isopropylmalate <=> 2-Isopropylmaleate + H2O (R03968, EC 4.2.1.33). Catalysed by 3-isopropylmalate/(R)-2-methylmalate dehydratase large subunit: leuC (SMU_1382); 3-isopropylmalate/(R)-2-methylmalate dehydratase small subunit: leuD (SMU_1381). Then: (2R,3S)-3-Isopropylmalate <=> 2-Isopropylmaleate + H2O (R04001, EC 4.2.1.33). Catalysed by 3-isopropylmalate/(R)-2-methylmalate dehydratase large subunit: leuC; 3-isopropylmalate/(R)-2-methylmalate dehydratase small subunit: leuD.
Step 3: (2R,3S)-3-Isopropylmalate => 4-Methyl-2-oxopentanoate. (2R,3S)-3-Isopropylmalate + NAD+ <=> (2S)-2-Isopropyl-3-oxosuccinate + NADH + H+ (R04426, EC 1.1.1.85). Catalysed by 3-isopropylmalate dehydrogenase: leuB (SMU_1383). Then: 4-Methyl-2-oxopentanoate + CO2 <=> (2S)-2-Isopropyl-3-oxosuccinate (R01652). Non-enzymatic.

Isoleucine biosynthesis, pyruvate => 2-oxobutanoate (module M00535, partly present)
Step 1: Pyruvate => (R)-2-Methylmalate. Reaction R07399. No gene is listed for this step.
Step 2: (R)-2-Methylmalate => 2-Methylmaleate. (R)-2-Methylmalate <=> 2-Methylmaleate + H2O (R03896, EC 4.2.1.35). Catalysed by 3-isopropylmalate/(R)-2-methylmalate dehydratase large subunit: leuC; 3-isopropylmalate/(R)-2-methylmalate dehydratase small subunit: leuD.
Step 3: 2-Methylmaleate => D-erythro-3-Methylmalate. 2-Methylmaleate + H2O <=> D-erythro-3-Methylmalate (R03898, EC 4.2.1.35). Catalysed by 3-isopropylmalate/(R)-2-methylmalate dehydratase large subunit: leuC; 3-isopropylmalate/(R)-2-methylmalate dehydratase small subunit: leuD.
Step 4: D-erythro-3-Methylmalate => 2-Oxobutanoate. 2-Oxobutanoate + CO2 + NADH + H+ <=> D-erythro-3-Methylmalate + NAD+ (R00994, EC 1.1.1.85). Catalysed by 3-isopropylmalate dehydrogenase: leuB.

Further reactions
  L-Aspartate => 4-Phospho-L-aspartate. ATP + L-Aspartate <=> ADP + 4-Phospho-L-aspartate (R00480, EC 2.7.2.4). Catalysed by aspartate kinase: akh (SMU_1748).
  4-Phospho-L-aspartate => L-Aspartate 4-semialdehyde. L-Aspartate 4-semialdehyde + Orthophosphate + NADP+ <=> 4-Phospho-L-aspartate + NADPH + H+ (R02291, EC 1.2.1.11). Catalysed by aspartate-semialdehyde dehydrogenase: asd (SMU_989).
  2-Oxoglutarate <=> L-Glutamate. L-Alanine + 2-Oxoglutarate <=> Pyruvate + L-Glutamate (R00258, EC 2.6.1.2). Catalysed by alanine-synthesizing transaminase: yfbQ (SMU_1826).
  2-Oxoglutarate => Succinyl-CoA. 2-Oxoglutarate + CoA + NAD+ <=> Succinyl-CoA + CO2 + NADH + H+ (R08549, EC 1.2.1.105). Catalysed by dihydrolipoyl dehydrogenase: adhD (SMU_130), pdhD (SMU_1424).
  2-Oxoadipate => Glutaryl-CoA. 2-Oxoadipate + CoA + NAD+ <=> Glutaryl-CoA + CO2 + NADH + H+ (R01933, EC 1.2.1.-). Catalysed by dihydrolipoyl dehydrogenase: adhD, pdhD.
  Pyruvate => Acetyl-CoA. Pyruvate + CoA + NAD+ <=> Acetyl-CoA + CO2 + NADH + H+ (R00209, EC 1.2.1.104). Catalysed by pyruvate dehydrogenase E1 component subunit alpha: adhA (SMU_127); pyruvate dehydrogenase E1 component subunit beta: adhB (SMU_128); dihydrolipoyl dehydrogenase: adhD, pdhD; pyruvate dehydrogenase E2 component (dihydrolipoyllysine-residue acetyltransferase): adhC (SMU_129), pdhC (SMU_1421).
  (S)-2-Acetolactate => (R)-Acetoin. (S)-2-Acetolactate <=> (R)-Acetoin + CO2 (R02948, EC 4.1.1.5). Catalysed by acetolactate decarboxylase: aldB (SMU_1451).
  3-Methyl-2-oxobutanoic acid => 2-Methylpropanoyl-CoA. 3-Methyl-2-oxobutanoic acid + CoA + NAD+ <=> 2-Methylpropanoyl-CoA + CO2 + NADH + H+ (R01210, EC 1.2.1.25). Catalysed by dihydrolipoyl dehydrogenase: adhD, pdhD.
  2-Oxobutanoate <=> (S)-2-Aminobutanoate. (S)-2-Aminobutanoate + 2-Oxoglutarate <=> 2-Oxobutanoate + L-Glutamate (R10991, EC 2.6.1.42). Catalysed by branched-chain amino acid aminotransferase: ilvE.
  (S)-3-Methyl-2-oxopentanoic acid => (S)-2-Methylbutanoyl-CoA. (S)-3-Methyl-2-oxopentanoic acid + CoA + NAD+ <=> (S)-2-Methylbutanoyl-CoA + CO2 + NADH + H+ (R03171, EC 1.2.1.25). Catalysed by dihydrolipoyl dehydrogenase: adhD, pdhD.
  alpha-Isopropylmalate => (2R,3S)-3-Isopropylmalate. (2R,3S)-3-Isopropylmalate <=> alpha-Isopropylmalate (R10170, EC 4.2.1.33). Catalysed by 3-isopropylmalate/(R)-2-methylmalate dehydratase large subunit: leuC; 3-isopropylmalate/(R)-2-methylmalate dehydratase small subunit: leuD.
  (2R,3S)-3-Isopropylmalate => 4-Methyl-2-oxopentanoate. (2R,3S)-3-Isopropylmalate + NAD+ <=> 4-Methyl-2-oxopentanoate + CO2 + NADH + H+ (R10052, EC 1.1.1.85). Catalysed by 3-isopropylmalate dehydrogenase: leuB.
  4-Methyl-2-oxopentanoate <=> L-Leucine. L-Leucine + 2-Oxoglutarate <=> 4-Methyl-2-oxopentanoate + L-Glutamate (R01090, EC 2.6.1.42). Catalysed by branched-chain amino acid aminotransferase: ilvE.
  4-Methyl-2-oxopentanoate => 3-Methylbutanoyl-CoA. 4-Methyl-2-oxopentanoate + CoA + NAD+ <=> 3-Methylbutanoyl-CoA + CO2 + NADH + H+ (R01651, EC 1.2.1.25). Catalysed by dihydrolipoyl dehydrogenase: adhD, pdhD.
  2-(2'-Methylthio)ethylmalic acid <=> 3-(2'-Methylthio)ethylmalic acid (R08620, EC 4.2.1.170). Catalysed by 3-isopropylmalate/(R)-2-methylmalate dehydratase large subunit: leuC.
  Links 2-Oxo-5-methylthiopentanoic acid and Homomethionine. 2-Oxo-5-methylthiopentanoic acid + L-Amino acid <=> Homomethionine + 2-Oxo acid (R08622, EC 2.6.1.-). Catalysed by branched-chain amino acid aminotransferase: ilvE.
  2-(3'-Methylthio)propylmalic acid <=> 3-(3'-Methylthio)propylmalic acid (R08624, EC 4.2.1.170). Catalysed by 3-isopropylmalate/(R)-2-methylmalate dehydratase large subunit: leuC.
  Links 2-Oxo-6-methylthiohexanoic acid and Dihomomethionine. 2-Oxo-6-methylthiohexanoic acid + L-Amino acid <=> Dihomomethionine + 2-Oxo acid (R08626, EC 2.6.1.-). Catalysed by branched-chain amino acid aminotransferase: ilvE.
  2-(4'-Methylthio)butylmalic acid <=> 3-(4'-Methylthio)butylmalic acid (R08628, EC 4.2.1.170). Catalysed by 3-isopropylmalate/(R)-2-methylmalate dehydratase large subunit: leuC.
  2-(5'-Methylthio)pentylmalic acid <=> 3-(5'-Methylthio)pentylmalic acid (R08634, EC 4.2.1.170). Catalysed by 3-isopropylmalate/(R)-2-methylmalate dehydratase large subunit: leuC.
  2-(6'-Methylthio)hexylmalic acid <=> 3-(6'-Methylthio)hexylmalic acid (R08641, EC 4.2.1.170). Catalysed by 3-isopropylmalate/(R)-2-methylmalate dehydratase large subunit: leuC.
  2-(7'-Methylthio)heptylmalic acid <=> 3-(7'-Methylthio)heptylmalic acid (R08645, EC 4.2.1.170). Catalysed by 3-isopropylmalate/(R)-2-methylmalate dehydratase large subunit: leuC.

Modules complete in this genome
  Valine/isoleucine biosynthesis, pyruvate => valine / 2-oxobutanoate => isoleucine (M00019)
  Ornithine biosynthesis, glutamate => ornithine (M00028)
  Citrate cycle, first carbon oxidation, oxaloacetate => 2-oxoglutarate (M00010)
  Leucine biosynthesis, 2-oxoisovalerate => 2-oxoisocaproate (M00432)
  Pyruvate oxidation, pyruvate => acetyl-CoA (M00307)
